MAG9 (Sahak212/metabolic_models): TCA cycle V (2-oxoglutarate synthase)
Organism: an organism or community that the file does not name
14 reactions and 6 genes.

1. Isocitrate:NADP+ oxidoreductase (decarboxylating) (rxn00198_c0), EC 1.1.1.42
   NADP + Isocitrate ⇌ CO2 + 2-Oxoglutarate + NADPH  (cytosol)
   Genes: contig_201_pilon_pilon_320047_321027

2. acetyl-CoA:oxaloacetate C-acetyltransferase (thioester-hydrolysing) (rxn00256_c0), EC 2.3.3.3, 2.3.3.16, 2.3.3.1, 4.1.3.7
   H+ + CoA + Citrate ⇌ H2O + Acetyl-CoA + Oxaloacetate  (cytosol)
   Genes: contig_201_pilon_pilon_316967_318082

3. Isocitrate:NADP+ oxidoreductase (decarboxylating) (rxn01387_c0), EC 1.1.1.42
   NADP + Isocitrate ⇌ H+ + NADPH + Oxalosuccinate  (cytosol)
   Genes: contig_201_pilon_pilon_320047_321027

4. oxalosuccinate carboxy-lyase (2-oxoglutarate-forming) (rxn00199_c0), EC 1.1.1.42
   H+ + Oxalosuccinate → CO2 + 2-Oxoglutarate  (cytosol)
   Genes: contig_201_pilon_pilon_320047_321027

5. Isocitrate:NADP+ oxidoreductase (rxn15278_c0), EC 1.1.1.42
   NADP + D-threo-Isocitric acid ⇌ H+ + NADPH + Oxalosuccinate  (cytosol)
   Genes: contig_201_pilon_pilon_320047_321027

6. Isocitrate:NADP+ oxidoreductase (rxn15279_c0), EC 1.1.1.42
   NADP + D-erythro-Isocitric acid ⇌ H+ + NADPH + Oxalosuccinate  (cytosol)
   Genes: contig_201_pilon_pilon_320047_321027

7. Isocitrate:NADP+ oxidoreductase (decarboxylating) (rxn15022_c0), EC 1.1.1.42
   NADP + D-threo-Isocitric acid → CO2 + 2-Oxoglutarate + NADPH  (cytosol)
   Genes: contig_201_pilon_pilon_320047_321027

8. Isocitrate:NADP+ oxidoreductase (decarboxylating) (rxn15023_c0), EC 1.1.1.42
   NADP + D-erythro-Isocitric acid → CO2 + 2-Oxoglutarate + NADPH  (cytosol)
   Genes: contig_201_pilon_pilon_320047_321027

9. fumarate reductase (rxn08527_c0), EC 1.3.5.1
   Fumarate + Menaquinol 8 → Succinate + Menaquinone 8  (cytosol)
   Genes: contig_24_pilon_pilon_145007_143460 and (scaffold_413_pilon_pilon_63797_62124 or scaffold_413_pilon_pilon_58737_57265 or scaffold_413_pilon_pilon_56600_55116)

10. fumarate reductase complex (i.e. FRD, involved in anaerobic respiration, repressed in aerobic respiration) (rxn09272_c0), EC 1.3.5.1
   Succinate + Ubiquinone-8 → Fumarate + Ubiquinol-8  (cytosol)
   Genes: contig_24_pilon_pilon_145007_143460

11. fumarate reductase (rxn08528_c0), EC 1.3.5.1
   Fumarate + 2-Demethylmenaquinol 8 → Succinate + 2-Demethylmenaquinone 8  (cytosol)
   Genes: contig_24_pilon_pilon_145007_143460 and (scaffold_413_pilon_pilon_63797_62124 or scaffold_413_pilon_pilon_58737_57265 or scaffold_413_pilon_pilon_56600_55116)

12. Succinic dehydrogenase (rxn09417_c0), EC 1.3.5.1
   Succinate + Ubiquinone-6 → Fumarate + Ubiquinol-6  (cytosol)
   Genes: contig_24_pilon_pilon_145007_143460

13. succinate dehydrogenase (menaquinol 7:0 proton) (rxn13706_c0), EC 1.3.5.1
   Fumarate [cytosol] + mql7 [extracellular space] ⇌ Succinate [cytosol] + Menaquinone 7 [extracellular space]
   Genes: contig_24_pilon_pilon_145007_143460 and (scaffold_413_pilon_pilon_63797_62124 or scaffold_413_pilon_pilon_58737_57265 or scaffold_413_pilon_pilon_56600_55116)

14. succinate dehydrogenase (methylmenaquinol 7: 0proton) (rxn13707_c0), EC 1.3.5.1
   Fumarate [cytosol] + methymenaquinol 7 [extracellular space] → Succinate [cytosol] + methylmenaquinone 7 [extracellular space]
   Genes: contig_24_pilon_pilon_145007_143460 and (scaffold_413_pilon_pilon_63797_62124 or scaffold_413_pilon_pilon_58737_57265 or scaffold_413_pilon_pilon_56600_55116)